NT5002 (franciscozorrilla/melanie_screen_GEMs): Lipids
Organism: an organism or community that the file does not name
3 reactions and 6 genes.
The model file names no subsystems; reactions are grouped by the subsystem or pathway that their identifiers have in BiGG, VMH, KEGG or MetaCyc, so a group may be only a fragment of its pathway.

reaction | equation | compartment | EC | gene rule | PMID
Acetyl CoA C acyltransferase  decanoyl CoA | Acetyl-CoA + Decanoyl CoA <=> 3-Oxododecanoyl-CoA + CoA | cytosol | 2.3.1.16 | - | -
Acyl CoA dehydrogenase  decanoyl CoA | NAD+ + Decanoyl CoA <=> Trans-Dec-2-enoyl-CoA + H+ + NADH | cytosol | 1.1.1, 1.3.99.3 | NZ_CP072255_1_384 | -
B-ketoacyl synthetase (n-C14:0) | Acetyl-CoA + 17 H+ + 6 Malonyl-CoA + 12 NADPH => 6 CO2 + 7 CoA + 5 H2O + 12 NADP+ + Tetradecanoate (n-C14:0) | cytosol | 2.3.1.41 | (NZ_CP072255_1_2221 and NZ_CP072255_1_3732) or (NZ_CP072255_1_1625 and NZ_CP072255_1_3732 and NZ_CP072255_1_3989) or (NZ_CP072255_1_1625 and NZ_CP072255_1_2924 and NZ_CP072255_1_3732 and NZ_CP072255_1_3989) | -

Genes: NZ_CP072255_1_384, NZ_CP072255_1_2221, NZ_CP072255_1_3732, NZ_CP072255_1_1625, NZ_CP072255_1_3989, NZ_CP072255_1_2924